folate transformations II in Coprococcus comes ATCC 27758
Subsystem of Generated by homology with MetaCyc database (JunGeng/Microbiota-D3), a genome-scale metabolic model of Coprococcus comes ATCC 27758. It holds 8 reactions and 9 genes.

1. cob(I)alamin-dependent methionine synthase, EC 2.1.1.13
   5-METHYL-THF-GLU-N + L-homocysteine → L-methionine + H4PteGlun  (system)
   Genes: NQ556_RS06280 [WP_008369245.1]

2. serine hydroxymethyltransferase;5,10-methylenetetrahydrofolate:glycine hydroxymethyltransferase, EC 2.1.2.1
   L-serine + H4PteGlun ⇌ glycine + (-)CH2H4folate + H2O  (system)
   Genes: NQ556_RS04215 [WP_008372062.1]

3. gcv system;glycine decarboxylase;glycine cleavage complex
   glycine + NAD+ + H4PteGlun ⇌ ammonium + CO2 + (-)CH2H4folate + NADH  (system)
   Genes: gcvPB [WP_008372053.1] or gcvPA [WP_008372055.1] or gcvT [WP_008372061.1]

4. 5,10-methylenetetrahydrofolate reductase;methylene tetrahydrofolate reductase, EC 1.5.1.20
   (-)CH2H4folate + NADH + H+ → 5-METHYL-THF-GLU-N + NAD+  (system)
   Genes: metF [WP_008369248.1]

5. dTMP synthase;thymidylate synthase;5,10-methylenetetrahydrofolate:dUMP C-methyltransferase, EC 2.1.1.45
   dUMP + (-)CH2H4folate → DIHYDROFOLATE-GLU-N + dTMP  (system)
   Genes: thyA [WP_008369620.1]

6. NADP-dependent methylene tetrahydrofolate dehydrogenase;NADP+-dependent methylenetetrahydrofolate dehydrogenase;NADP-dependent methylenetetrahydrofolate dehydrogenase;5,10-methylenetetrahydrofolate:NADP+ oxidoreductase, EC 1.5.1.5
   (-)CH2H4folate + NADP+ ⇌ 5-10-METHENYL-THF-GLU-N + NADPH  (system)
   Genes: NQ556_RS10500 [WP_008374807.1]

7. 5,10-methenyltetrahydrofolate hydrolase
   5-10-METHENYL-THF-GLU-N + H2O → N5-Formyl-THF-Glu-N + H+  (system)
   Genes: NQ556_RS04215 [WP_008372062.1]

8. methenyl tetrahydrofolate cyclohydrolase;methenyltetrahydrofolate cyclohydrolase;5,10-methenyltetrahydrofolate 5-hydrolase (decyclizing);5,10-methenyl-tetrahydropteroyl-[gamma-Glu] 5-hydrolase (decyclizing), EC 3.5.4.9
   5-10-METHENYL-THF-GLU-N + H2O ⇌ FORMYL-THF-GLU-N + H+  (system)
   Genes: NQ556_RS10505 [WP_008374806.1] or NQ556_RS10500 [WP_008374807.1]